AGORA2 Achromobacter xylosoxidans A8: Galactose metabolism
Organism: Achromobacter xylosoxidans A8
6 reactions and 10 genes.

1. galactonate dehydratase (GALCTND), EC 4.2.1.6
   D-Galactonate => 2-Dehydro-3-deoxy-D-galactonate + H2O  (cytosol)
   Genes: ((g.3268.peg.5773)) or ((g.3268.peg.5773))

2. 2-dehydro-3-deoxygalactonokinase (DDGALK), EC 2.7.1.58
   2-Dehydro-3-deoxy-D-galactonate + ATP => 2-Dehydro-3-deoxy-D-galactonate 6-phosphate + ADP + H+  (cytosol)
   Genes: g.3268.peg.5055

3. 2-dehydro-3-deoxy-6-phosphogalactonate aldolase (DDPGALA), EC 4.1.2.21
   2-Dehydro-3-deoxy-D-galactonate 6-phosphate <=> Glyceraldehyde 3-phosphate + Pyruvate  (cytosol)
   Genes: ((g.3268.peg.5126)) or ((g.3268.peg.2888))

4. Tagatose-bisphosphate aldolase (TGBPA), EC 4.1.2.40
   D-Tagatose 1,6-biphosphate <=> Dihydroxyacetone phosphate + Glyceraldehyde 3-phosphate  (cytosol)
   Genes: g.3268.peg.4013

5. UTP-Glucose-1-Phosphate Uridylyltransferase (GALU), EC 2.7.7.9
   D-Glucose 1-phosphate + H+ + UTP <=> Diphosphate + UDPglucose  (cytosol)
   Genes: g.3268.peg.706

6. UDPglucose 4-Epimerase (UDPG4E), EC 5.1.3.2
   UDPglucose <=> UDP-D-galactose(2-)  (cytosol)
   Genes: g.3268.peg.3571 or g.3268.peg.5724 or g.3268.peg.5515 or g.3268.peg.1401

Genes: g.3268.peg.5055, g.3268.peg.5126, g.3268.peg.2888, g.3268.peg.5773, g.3268.peg.706, g.3268.peg.4013, g.3268.peg.3571, g.3268.peg.5724, g.3268.peg.5515, g.3268.peg.1401